Fatty acid synthesis in Bacillus subtilis subsp. subtilis str. 168
Subsystem of cl2-3c_transposed_filled_constrained (YahyaFarooqi/AntiGEM), a genome-scale metabolic model of Bacillus subtilis subsp. subtilis str. 168. It holds 7 reactions and 9 genes.
The model file names no subsystems; reactions are grouped by the subsystem or pathway that their identifiers have in BiGG, VMH, KEGG or MetaCyc, so a group may be only a fragment of its pathway.

- 14 H+ + Isobutyryl-CoA + 5 Malonyl CoA + 10 Nicotinamide adenine dinucleotide phosphate - reduced -> 5 CO2 + 6 Coenzyme A + Fatty acid (Iso-C14:0) + 4 H2O + 10 Nicotinamide adenine dinucleotide phosphate in the cytosol. B-ketoacyl synthetase (Iso-C14:0) (EC 2.3.1.41), encoded by (fabD [BSU15900] and fabF [BSU11340] and fabG [BSU15910] and fabHA [BSU11330] and fabI [BSU11720] and ycsD [BSU04030]) or (fabD [BSU15900] and fabF [BSU11340] and fabG [BSU15910] and fabHB [BSU10170] and fabL [BSU08650] and fabZ [BSU36370]). MetaNetX MNXR100907.
- Acetyl-CoA + 23 H+ + 8 Malonyl CoA + 16 Nicotinamide adenine dinucleotide phosphate - reduced -> 8 CO2 + 9 Coenzyme A + 7 H2O + 16 Nicotinamide adenine dinucleotide phosphate + Octadecanoate (n-C18:0) in the cytosol. B-ketoacyl synthetase (octadecanoate) (EC 2.3.1.41), encoded by (fabD [BSU15900] and fabF [BSU11340] and fabG [BSU15910] and fabHA [BSU11330] and fabI [BSU11720] and ycsD [BSU04030]) or (fabD [BSU15900] and fabF [BSU11340] and fabG [BSU15910] and fabHB [BSU10170] and fabL [BSU08650] and fabZ [BSU36370]). MetaNetX MNXR100911.
- 14 H+ + Isovaleryl-CoA + 5 Malonyl CoA + 10 Nicotinamide adenine dinucleotide phosphate - reduced -> 5 CO2 + 6 Coenzyme A + Fatty acid (Iso-C15:0) + 4 H2O + 10 Nicotinamide adenine dinucleotide phosphate in the cytosol. B-ketoacyl synthetase (Iso-C15:0) (EC 2.3.1.41), encoded by (fabD [BSU15900] and fabF [BSU11340] and fabG [BSU15910] and fabHB [BSU10170] and fabL [BSU08650] and fabZ [BSU36370]) or (fabD [BSU15900] and fabF [BSU11340] and fabG [BSU15910] and fabHA [BSU11330] and fabI [BSU11720] and ycsD [BSU04030]). MetaNetX MNXR100919.
- 2-Methylbutanoyl-CoA + 14 H+ + 5 Malonyl CoA + 10 Nicotinamide adenine dinucleotide phosphate - reduced -> 5 CO2 + 6 Coenzyme A + Fatty acid (Anteiso-C15:0) + 4 H2O + 10 Nicotinamide adenine dinucleotide phosphate in the cytosol. B-ketoacyl synthetase (Anteiso-C15:0) (EC 2.3.1.41), encoded by (fabD [BSU15900] and fabF [BSU11340] and fabG [BSU15910] and fabHA [BSU11330] and fabI [BSU11720] and ycsD [BSU04030]) or (fabD [BSU15900] and fabF [BSU11340] and fabG [BSU15910] and fabHB [BSU10170] and fabL [BSU08650] and fabZ [BSU36370]). MetaNetX MNXR100920.
- 17 H+ + Isobutyryl-CoA + 6 Malonyl CoA + 12 Nicotinamide adenine dinucleotide phosphate - reduced -> 6 CO2 + 7 Coenzyme A + Fatty acid (iso-C16:0) + 5 H2O + 12 Nicotinamide adenine dinucleotide phosphate in the cytosol. B-ketoacyl synthetase (Iso-C16:0) (EC 2.3.1.41), encoded by (fabD [BSU15900] and fabF [BSU11340] and fabG [BSU15910] and fabHA [BSU11330] and fabI [BSU11720] and ycsD [BSU04030]) or (fabD [BSU15900] and fabF [BSU11340] and fabG [BSU15910] and fabHB [BSU10170] and fabL [BSU08650] and fabZ [BSU36370]). MetaNetX MNXR100922.
- 17 H+ + Isovaleryl-CoA + 6 Malonyl CoA + 12 Nicotinamide adenine dinucleotide phosphate - reduced -> 6 CO2 + 7 Coenzyme A + Fatty acid (Iso-C17:0) + 5 H2O + 12 Nicotinamide adenine dinucleotide phosphate in the cytosol. B-ketoacyl synthetase (Iso-C17:0) (EC 2.3.1.41), encoded by (fabD [BSU15900] and fabF [BSU11340] and fabG [BSU15910] and fabHA [BSU11330] and fabI [BSU11720] and ycsD [BSU04030]) or (fabD [BSU15900] and fabF [BSU11340] and fabG [BSU15910] and fabHB [BSU10170] and fabL [BSU08650] and fabZ [BSU36370]). MetaNetX MNXR100909.
- 2-Methylbutanoyl-CoA + 17 H+ + 6 Malonyl CoA + 12 Nicotinamide adenine dinucleotide phosphate - reduced -> 6 CO2 + 7 Coenzyme A + Fatty acid (Anteiso-C17:0) + 5 H2O + 12 Nicotinamide adenine dinucleotide phosphate in the cytosol. B-ketoacyl synthetase (Anteiso-C17:0) (EC 2.3.1.41), encoded by (fabD [BSU15900] and fabF [BSU11340] and fabG [BSU15910] and fabI [BSU11720] and ycsD [BSU04030]) or (fabD [BSU15900] and fabF [BSU11340] and fabG [BSU15910] and fabHB [BSU10170] and fabL [BSU08650] and fabZ [BSU36370]). MetaNetX MNXR100910.